A KEGG organism pathway
Organism: Serratia plymuthica 4Rx13 (Prokaryotes > Bacteria > Enterobacteria > Serratia)
Derived from the reference map by orthology, which does not show that the pathway is active here.

[Reactions]
Phosphatidylcholine => Linoleate. Phosphatidylcholine + H2O <=> 1-Acyl-sn-glycero-3-phosphocholine + Linoleate (R07064, EC 3.1.1.4). Catalysed by phospholipase A1/A2: pldA (SOD_c01510).
Linoleate => (6Z,9Z,12Z)-Octadecatrienoic acid. Linoleate + 2 Reduced ferredoxin + Oxygen + 2 H+ <=> (6Z,9Z,12Z)-Octadecatrienoic acid + 2 Oxidized ferredoxin + 2 H2O (R07063, EC 1.14.19.46). Catalysed by sn-1 linoleoyl-lipid 6-desaturase: des1 (SOD_c26990), des (SOD_c27000).

This pathway is Linoleic acid metabolism - Serratia plymuthica 4Rx13.
KEGG pathway srl00591
Class: Metabolism > Lipid metabolism
